histidine biosynthesis in an organism or community that the file does not name
Subsystem of Oxford Tomato Core Model (ljs1002/Shameer-et-al-Predicting-metabolism-during-growth-by-osmotic-cell-expansion), a genome-scale metabolic model of an organism or community that the file does not name. It holds 10 reactions.

reaction | equation | compartment | EC | gene rule | PMID
ATPPHOSPHORIBOSYLTRANS_RXN_p: ATPPHOSPHORIBOSYLTRANS-RXN:NIL | 0.1 aATP + 0.9 ATP + 0.8 PRPP + 0.2 aPRPP => 0.55 PPi + PHOSPHORIBOSYL-ATP + 0.75 H+ + 0.45 bPPI | plastid | 2.4.2.17 | - | -
HISTPRATPHYD_RXN_p: HISTPRATPHYD-RXN:Phosphoribosyl-ATP pyrophosphatase | PHOSPHORIBOSYL-ATP + H2O => 1.45 H+ + PHOSPHORIBOSYL-AMP + 0.45 bPPI + 0.55 PPi | plastid | 3.6.1.31 | - | -
HISTCYCLOHYD_RXN_p: HISTCYCLOHYD-RXN:Phosphoribosyl-AMP cyclohydrolase | H2O + PHOSPHORIBOSYL-AMP => PHOSPHORIBOSYL-FORMIMINO-AICAR-P | plastid | 3.5.4.19 | - | -
PRIBFAICARPISOM_RXN_p: PRIBFAICARPISOM-RXN:N-(5'-phospho-D-ribosylformimino)-5-amino-1-(5''-phosphoribosyl)-4- imidazole carboxamide isomerase | PHOSPHORIBOSYL-FORMIMINO-AICAR-P => PHOSPHORIBULOSYL-FORMIMINO-AICAR-P | plastid | 5.3.1.16 | - | -
GLUTAMIDOTRANS_RXN_p: GLUTAMIDOTRANS-RXN:NIL | L-Glutamine + PHOSPHORIBULOSYL-FORMIMINO-AICAR-P => H+ + L-Glutamate + D-ERYTHRO-IMIDAZOLE-GLYCEROL-P + AICAR | plastid | - | - | -
IMIDPHOSDEHYD_RXN_p: IMIDPHOSDEHYD-RXN:Imidazoleglycerol-phosphate dehydratase | D-ERYTHRO-IMIDAZOLE-GLYCEROL-P => H2O + IMIDAZOLE-ACETOL-P | plastid | 4.2.1.19 | - | -
HISTAMINOTRANS_RXN_p: HISTAMINOTRANS-RXN:Histidinol-phosphate aminotransferase | L-Glutamate + IMIDAZOLE-ACETOL-P => 2-KETOGLUTARATE + L-HISTIDINOL-P | plastid | 2.6.1.9 | - | -
HISTIDPHOS_RXN_p: HISTIDPHOS-RXN:Histidinol-phosphatase | L-HISTIDINOL-P + H2O => Pi + L-Histidinol | plastid | 3.1.3.15 | - | -
HISTOLDEHYD_RXN_p: HISTOLDEHYD-RXN:Histidinol dehydrogenase | NAD + L-Histidinol => 1.35 H+ + NADH + 0.35 L-Histidinal + 0.65 bHISTIDINAL | plastid | 1.1.1.23 | - | -
HISTALDEHYD_RXN_p: HISTALDEHYD-RXN:Histidinol dehydrogenase | 0.65 bHISTIDINAL + NAD + H2O + 0.35 L-Histidinal => 1.65 H+ + NADH + L-Histidine | plastid | 1.1.1.23 | - | -